One subsystem of blankName (saracardoso/Metabolic_Models), a genome-scale metabolic model of Homo sapiens: 12 reactions and 6 genes.

1. MAR02281, EC 1.14.19.1
   H+ + myristoyl-CoA + NADPH + O2 -> (9E)-tetradecenoyl-CoA + 2 H2O + NADP+  (cytosol)
   Genes: SCD or SCD5 Closed in the default model.

2. MAR02282, EC 1.14.19.1
   H+ + myristoyl-CoA + NADPH + O2 -> (7Z)-tetradecenoyl-CoA + 2 H2O + NADP+  (cytosol)
   Genes: SCD or SCD5

3. MAR02284, EC 1.14.19.1
   H+ + myristoyl-CoA + NADPH + O2 -> 5-tetradecenoyl-CoA + 2 H2O + NADP+  (cytosol)
   Genes: SCD or SCD5

4. MAR02286, EC 1.14.19.1
   H+ + NADPH + O2 + palmitoyl-CoA -> 2 H2O + NADP+ + palmitoleoyl-CoA  (cytosol)
   Genes: SCD or SCD5 Closed in the default model.

5. MAR02287, EC 1.14.19.1
   H+ + NADPH + O2 + palmitoyl-CoA -> 7-hexadecenoyl-CoA + 2 H2O + NADP+  (cytosol)
   Genes: SCD or SCD5 Closed in the default model.

6. MAR02292, EC 1.14.19.1
   H+ + NADPH + O2 + stearoyl-CoA -> (13Z)-octadecenoyl-CoA + 2 H2O + NADP+  (cytosol)
   Genes: SCD or SCD5 Closed in the default model.

7. MAR02293, EC 1.14.19.1
   H+ + NADPH + O2 + stearoyl-CoA -> cis-vaccenoyl-CoA + 2 H2O + NADP+  (cytosol)
   Genes: SCD or SCD5

8. MAR02294, EC 1.14.19.1
   H+ + NADPH + O2 + stearoyl-CoA -> 2 H2O + NADP+ + oleoyl-CoA  (cytosol)
   Genes: SCD or SCD5 or FADS6 Closed in the default model.

9. MAR02359, EC 1.14.19.-
   H+ + NADPH + O2 + oleoyl-CoA -> (6Z,9Z)-octadecadienoyl-CoA + 2 H2O + NADP+  (cytosol)
   Genes: FADS2 or FADS1 or FADS3

10. MAR02295, EC 1.14.19.1
   H+ + NADPH + O2 + stearoyl-CoA -> (9E)-octadecenoyl-CoA + 2 H2O + NADP+  (cytosol)
   Genes: SCD or SCD5 Closed in the default model.

11. MAR02296, EC 1.14.19.1
   H+ + NADPH + O2 + stearoyl-CoA -> (7Z)-octadecenoyl-CoA + 2 H2O + NADP+  (cytosol)
   Genes: SCD or SCD5

12. MAR02365, EC 1.14.19.-
   (8Z,11Z)-eicosadienoyl-CoA + H+ + NADPH + O2 -> (5Z,8Z,11Z)-eicosatrienoyl-CoA + 2 H2O + NADP+  (cytosol)
   Genes: FADS2 or FADS1 or FADS3 Closed in the default model.

Subsystem: Fatty acid desaturation (even-chain)